One subsystem of th2_transposed_filled_constrained (YahyaFarooqi/AntiGEM), a genome-scale metabolic model of Bacillus subtilis subsp. subtilis str. 168: 8 reactions and 10 genes.
The model file names no subsystems; reactions are grouped by the subsystem or pathway that their identifiers have in BiGG, VMH, KEGG or MetaCyc, so a group may be only a fragment of its pathway.

1. Alkaline phosphatase  Dihydroneopterin, EC 3.1.3.1
   2-Amino-4-hydroxy-6-(erythro-1,2,3-trihydroxypropyl)dihydropteridine triphosphate + 3 H2O => Dihydroneopterin + 2 H+ + 3 Phosphate  (cytosol)
   Genes: phoA or phoB

2. Glycolaldehyde dehydrogenase, EC 1.2.1.21
   Glycolaldehyde + H2O + NAD+ => Glycolate + 2 H+ + NADH  (cytosol)
   Genes: aldY or aldX or dhaS

3. 2-amino-4-hydroxy-6-hydroxymethyldihydropteridine diphosphokinase
   2 Amino 4 hydroxy 6 hydroxymethyl 7 8 dihydropteridine + ATP => 2 Amino 4 hydroxy 6 hydroxymethyl 7 8 dihydropteridine diphosphate + AMP + H+  (cytosol)
   Genes: folK

4. Dihydropteroate synthase, EC 2.5.1.15
   2 Amino 4 hydroxy 6 hydroxymethyl 7 8 dihydropteridine diphosphate + 4-Aminobenzoate => Dihydropteroate + Diphosphate  (cytosol)
   Genes: folP

5. Methylenetetrahydrofolate dehydrogenase (NADP), EC 1.5.1.5
   5,10-Methylenetetrahydrofolate + NADP+ <=> 5,10-Methenyltetrahydrofolate + NADPH  (cytosol)
   Genes: folD

6. Methenyltetrahydrofolate cyclohydrolase, EC 3.5.4.9, 1.5.1.15
   H2O + 5,10-Methenyltetrahydrofolate <=> 10-Formyltetrahydrofolate + H+  (cytosol)
   Genes: folD

7. Formyltetrahydrofolate deformylase, EC 3.5.1.10
   10-Formyltetrahydrofolate + H2O => Formate + H+ + 5,6,7,8-Tetrahydrofolate  (cytosol)
   Genes: purU

8. 5 10 methylenetetrahydrofolatereductase  NADPH, EC 1.5.1.20
   2 H+ + 5,10-Methylenetetrahydrofolate + NADPH => 5-Methyltetrahydrofolate + NADP+  (cytosol)
   Genes: samT

Subsystem: Folate Metabolism